Terpenoid backbone biosynthesis in an organism or community that the file does not name
Subsystem of Ochrobactrum_A_rhizosphaerae_MAG_01_testmultiplegenomes (TheMEMOLab/SalmonMicrobialGenomeAtlas_SMGA), a genome-scale metabolic model of an organism or community that the file does not name. It holds 15 reactions and 6 genes.

1. 1-deoxy-D-xylulose 5-phosphate synthase, EC 2.2.1.7
   Glyceraldehyde 3-phosphate + proton + Pyruvate -> Carbon dioxide + 1-deoxy-D-xylulose 5-phosphate  (cytosol)

2. 1-deoxy-D-xylulose reductoisomerase, reversible
   1-deoxy-D-xylulose 5-phosphate + proton + Nicotinamide adenine dinucleotide phosphate - reduced <-> 2-C-methyl-D-erythritol 4-phosphate + Nicotinamide adenine dinucleotide phosphate  (cytosol)
   Genes: Ochrobactrum_A_rhizosphaerae_MAG_01__testmultiplegenomes.RAST.CDS.205

3. 2-C-methyl-D-erythritol 4-phosphate cytidylyltransferase, EC 2.7.7.60
   2-C-methyl-D-erythritol 4-phosphate + CTP + proton -> 4-(cytidine 5-diphospho)-2-C-methyl-D-erythritol + Diphosphate  (cytosol)
   Genes: Ochrobactrum_A_rhizosphaerae_MAG_01__testmultiplegenomes.RAST.CDS.2484

4. 4-(cytidine 5-diphospho)-2-C-methyl-D-erythritol kinase, EC 2.7.1.148
   4-(cytidine 5-diphospho)-2-C-methyl-D-erythritol + ATP -> 2-phospho-4-(cytidine 5-diphospho)-2-C-methyl-D-erythritol + ADP + proton  (cytosol)
   Genes: Ochrobactrum_A_rhizosphaerae_MAG_01__testmultiplegenomes.RAST.CDS.822

5. 2-C-methyl-D-erythritol 2,4-cyclodiphosphate synthase, EC 4.6.1.12
   2-phospho-4-(cytidine 5-diphospho)-2-C-methyl-D-erythritol -> 2-C-methyl-D-erythritol 2,4-cyclodiphosphate + CMP  (cytosol)
   Genes: Ochrobactrum_A_rhizosphaerae_MAG_01__testmultiplegenomes.RAST.CDS.2484

6. 2C-methyl-D-erythritol 2,4 cyclodiphosphate dehydratase
   2-C-methyl-D-erythritol 2,4-cyclodiphosphate + Nicotinamide adenine dinucleotide - reduced -> 1-hydroxy-2-methyl-2-(E)-butenyl 4-diphosphate + Water + Nicotinamide adenine dinucleotide  (cytosol)

7. 4-hydroxy-3-methylbut-2-enyl diphosphate reductase (NADP), reversible
   1-hydroxy-2-methyl-2-(E)-butenyl 4-diphosphate + proton + Nicotinamide adenine dinucleotide phosphate - reduced <-> Dimethylallyl diphosphate + Water + Nicotinamide adenine dinucleotide phosphate  (cytosol)

8. isopentenyl-diphosphateNAD(P)+ oxidoreductase
   1-hydroxy-2-methyl-2-(E)-butenyl 4-diphosphate + proton + Nicotinamide adenine dinucleotide phosphate - reduced -> Water + Isopentenyl diphosphate + Nicotinamide adenine dinucleotide phosphate  (cytosol)

9. all-trans-Heptaprenyltransferase
   all-trans-Heptaprenyl diphosphate + Isopentenyl diphosphate -> all-trans-Octaprenyl diphosphate + Diphosphate  (cytosol)

10. di-trans,poly-cis-Decaprenyl-diphosphate:isopentenyl-diphosphate
   7 Isopentenyl diphosphate + trans,trans,cis-Geranylgeranyl diphosphate -> 7 Diphosphate + Undecaprenyl diphosphate  (cytosol)

11. prenyl transferase
   Farnesyl diphosphate + 4 Isopentenyl diphosphate -> all-trans-Heptaprenyl diphosphate + 4 Diphosphate  (cytosol)

12. 1-Deoxy-D-xylulose kinase, EC 2.7.1
   ATP + 1-deoxy-D-xylulose -> ADP + 1-deoxy-D-xylulose 5-phosphate + proton  (cytosol)
   Genes: Ochrobactrum_A_rhizosphaerae_MAG_01__testmultiplegenomes.RAST.CDS.3268 or Ochrobactrum_A_rhizosphaerae_MAG_01__testmultiplegenomes.RAST.CDS.1795

13. geranylgeranyltransferase
   2 2-trans,6-trans,10-trans-geranylgeranyl diphosphate(3-) <-> Prephytoene diphosphate + Diphosphate  (cytosol)
   Genes: Ochrobactrum_A_rhizosphaerae_MAG_01__testmultiplegenomes.RAST.CDS.2999

14. geranylgeranyltransferase
   Prephytoene diphosphate <-> Phytoene + Diphosphate  (cytosol)
   Genes: Ochrobactrum_A_rhizosphaerae_MAG_01__testmultiplegenomes.RAST.CDS.2999

15. geranylgeranyltransferase
   Prephytoene diphosphate <-> 15-cis-Phytoene + Diphosphate  (cytosol)
   Genes: Ochrobactrum_A_rhizosphaerae_MAG_01__testmultiplegenomes.RAST.CDS.2999

Genes: Ochrobactrum_A_rhizosphaerae_MAG_01__testmultiplegenomes.RAST.CDS.822, Ochrobactrum_A_rhizosphaerae_MAG_01__testmultiplegenomes.RAST.CDS.205, Ochrobactrum_A_rhizosphaerae_MAG_01__testmultiplegenomes.RAST.CDS.3268, Ochrobactrum_A_rhizosphaerae_MAG_01__testmultiplegenomes.RAST.CDS.1795, Ochrobactrum_A_rhizosphaerae_MAG_01__testmultiplegenomes.RAST.CDS.2999, Ochrobactrum_A_rhizosphaerae_MAG_01__testmultiplegenomes.RAST.CDS.2484